AGORA2 Citrobacter amalonaticus Y19: ROS detoxification
Organism: Citrobacter amalonaticus Y19
3 reactions and 9 genes.

- 2 H+ + 2 superoxide -> Hydrogen peroxide + O2 in the cytosol. Superoxide Dismutase (EC 1.15.1.1), encoded by g.240294.CDS.1336 or g.240294.CDS.1254 or g.240294.CDS.1011.
- Hydrogen peroxide + Reduced thioredoxin -> 2 H2O + Oxidized thioredoxin in the cytosol. hydrogen peroxide reductase (thioredoxin) (EC 1.11.1.7), encoded by g.240294.CDS.3150 or g.240294.CDS.2066 or g.240294.CDS.4369 or g.240294.CDS.2764.
- 2 Hydrogen peroxide -> 2 H2O + O2 in the cytosol. Hydrogen-Peroxide:Hydrogen-Peroxide Oxidoreductase Ec:1.11.1.6, encoded by (g.240294.CDS.1206 or g.240294.CDS.1910) or (g.240294.CDS.1910 or g.240294.CDS.1206).

Genes: g.240294.CDS.1336, g.240294.CDS.1254, g.240294.CDS.1011, g.240294.CDS.3150, g.240294.CDS.2066, g.240294.CDS.4369, g.240294.CDS.2764, g.240294.CDS.1206, g.240294.CDS.1910